# Selenocompound metabolism - Cronobacter malonaticus CMCC45402
KEGG pathway csi00450
Organism: Cronobacter malonaticus CMCC45402 (Prokaryotes > Bacteria > Enterobacteria > Cronobacter)
The steps and any description are KEGG's general ones. This genome's genes are matched to them by orthology.
Class: Metabolism > Metabolism of other amino acids

Reactions:
* L-Selenocysteine => L-Alanine + Hydrogen selenide. L-Selenocysteine + Reduced acceptor <=> Hydrogen selenide + L-Alanine + Acceptor (R03599, EC 4.4.1.16). Catalysed by cysteine desulfurase / selenocysteine lyase: P262_03247.
* Hydrogen selenide => Selenophosphoric acid. ATP + Hydrogen selenide + H2O <=> AMP + Selenophosphoric acid + Orthophosphate (R03595, EC 2.7.9.3). Catalysed by selenide, water dikinase: P262_03347.
* L-Seryl-tRNA(Sec) + Selenophosphoric acid => L-Selenocysteinyl-tRNA(Sec). L-Seryl-tRNA(Sec) + Selenophosphoric acid <=> L-Selenocysteinyl-tRNA(Sec) + Orthophosphate (R08219, EC 2.9.1.1). Catalysed by L-seryl-tRNA(Ser) seleniumtransferase: P262_00140, P262_00810.
* Selenate => Adenylyl selenate. ATP + Selenate <=> Diphosphate + Adenylyl selenate (R04929, EC 2.7.7.4). Catalysed by sulfate adenylyltransferase subunit 1: P262_01183; sulfate adenylyltransferase subunit 2: P262_01181.
* Se-Methyl-L-selenocysteine => Methaneselenol. Se-Methyl-L-selenocysteine + H2O <=> Pyruvate + Ammonia + Methaneselenol (R09366, EC 4.4.1.1). Catalysed by cystathionine gamma-lyase: P262_04128.
* L-Selenocysteine => L-Selenocystathionine. O-Phosphorylhomoserine + L-Selenocysteine <=> L-Selenocystathionine + Orthophosphate (R04944, EC 2.5.1.48). Catalysed by cystathionine gamma-synthase: P262_00208.
* L-Selenocystathionine => Selenohomocysteine. L-Selenocystathionine + H2O <=> Selenohomocysteine + Ammonia + Pyruvate (R04941, EC 4.4.1.13). Catalysed by cysteine-S-conjugate beta-lyase: P262_00835; cysteine-S-conjugate beta-lyase: P262_02288, P262_03105.
* Selenohomocysteine => L-Selenomethionine. Selenohomocysteine + 5-Methyltetrahydropteroyltri-L-glutamate <=> L-Selenomethionine + Tetrahydropteroyltri-L-glutamate (R09365, EC 2.1.1.13, 2.1.1.14). Catalysed by 5-methyltetrahydrofolate--homocysteine methyltransferase: P262_00543; 5-methyltetrahydropteroyltriglutamate--homocysteine methyltransferase: P262_05449.
* L-Selenomethionine => Methaneselenol. L-Selenomethionine + H2O <=> Methaneselenol + Ammonia + 2-Oxobutanoate (R04770, EC 4.4.1.1). Catalysed by cystathionine gamma-lyase: P262_04128.
* L-Selenomethionine => Selenomethionyl-tRNA(Met). ATP + L-Selenomethionine + tRNA(Met) <=> AMP + Diphosphate + Selenomethionyl-tRNA(Met) (R04773, EC 6.1.1.10). Catalysed by methionyl-tRNA synthetase: P262_01981.
* L-Selenocysteine => L-Selenocystathionine. O-Succinyl-L-homoserine + L-Selenocysteine <=> L-Selenocystathionine + Succinate (R04946, EC 2.5.1.48). Catalysed by cystathionine gamma-synthase: P262_00208.
* Selenite => Hydrogen selenide. Hydrogen selenide + 3 NADP+ + 3 H2O <=> Selenite + 3 NADPH + 5 H+ (R03596, EC 1.8.1.9). Catalysed by thioredoxin reductase (NADPH): P262_03712.
* Methylselenic acid => Methaneselenol. 2 NADPH + 2 H+ + Methylselenic acid <=> 2 NADP+ + 2 H2O + Methaneselenol (R09372, EC 1.8.1.9). Catalysed by thioredoxin reductase (NADPH): P262_03712.
